One subsystem of AGORA2 Yersinia enterocolitica IP2222, a genome-scale metabolic model of Yersinia enterocolitica IP2222, version 2.01: 16 reactions and 33 genes.

1. ADP:alpha-D-aldose-1-phosphate adenylyltransferase
   ADP + beta-L-Aldose 1-phosphate <-> ADP-aldose + phosphate  (cytosol)
   Genes: WP_032901959.1

2. Amide hydrolase
   Amide + H2O <-> R total + Ammonium  (cytosol)
   Genes: (YEPO36_RS21935 or WP_019084399.1) or (YEPO36_RS01880 or WP_019082384.1) or (YEPO36_RS01995 or WP_005157118.1)

3. cyclic 2,3-diphosphoglycerate synthase
   2,3-bisphosphonato-D-glycerate(5-) + ATP + H+ <-> ADP + Cyclic 2,3-bisphospho-D-glycerate + phosphate  (cytosol)
   Genes: WP_019083929.1 or YEPO36_RS16510

4. D-Glyceraldehyde 3-phosphate phosphatase
   L-arginine + Glyceraldehyde 3-phosphate <-> H+ + L-N2-(2-Carboxyethyl)arginine + phosphate  (cytosol)
   Genes: YEPO36_RS00635 or WP_019080045.1

5. Carboxylic Acid Dissociation, EC 4.2.1.1
   CO2 + H2O <-> H+ + Bicarbonate  (cytosol)
   Genes: (WP_019079960.1 or YEPO36_RS02425 or WP_005156784.1 or YEPO36_RS16785 or YEPO36_RS12640 or WP_019078961.1) or WP_019084009.1

6. Peptidylproline Cis-Trans-Isomerase, EC 5.2.1.8
   Peptidylproline-(Omega=0) <-> Peptidylproline-(Omega=180)  (cytosol)
   Genes: WP_004391442.1 or WP_019082540.1

7. Aminoacyl-tRNA Aminoacylhydrolase, EC 3.1.1.29
   N-Substituted-Aminoacyl-tRNA + H2O -> N-Substituted-Amino-Acid + tRNA  (cytosol)
   Genes: YEPO36_RS21085

8. GTP:5-Hydroxy-L-Lysine O-Phosphotransferase, EC 2.7.1.81
   GTP + erythro-5-hydroxy-L-lysinium(1+) <-> 5-phosphonooxy-L-lysine + GDP  (cytosol)
   Genes: WP_019084187.1

9. 2-Oxo-acid carboxy-lyase
   2-Oxocarboxylate + H+ <-> Aldehyde + CO2  (cytosol)
   Genes: YEPO36_RS13960

10. primary_alcohol:NAD+ oxidoreductase
   Primary alcohol + NAD+ <-> Aldehyde + H+ + NADH  (cytosol)
   Genes: YEPO36_RS06255 or WP_005159767.1 or YEPO36_RS09625 or YEPO36_RS00750

11. alcohol:NAD+ oxidoreductase
   2-Hydroxymethylnaphthalene + NAD+ <-> 2-Naphthaldehyde + H+ + NADH  (cytosol)
   Genes: YEPO36_RS09625 or WP_005159767.1 or YEPO36_RS06255 or YEPO36_RS00750

12. alcohol:NAD+ oxidoreductase
   1-Hydroxymethylnaphthalene + NAD+ <-> 1-Naphthaldehyde + H+ + NADH  (cytosol)
   Genes: WP_005159767.1 or YEPO36_RS06255 or YEPO36_RS09625 or YEPO36_RS00750

13. Orthophosphoric-monoester phosphohydrolase (alkaline optimum)
   H2O + Phosphate monoester <-> H+ + alcohol + phosphate  (cytosol)
   Genes: WP_019081461.1

14. NAD+:peptide-diphthamide N-(ADP-D-ribosyl)transferase
   NAD+ + Peptide diphthamide <-> H+ + Nicotinamide + Peptide N-(ADP-D-ribosyl)diphthamide  (cytosol)
   Genes: WP_032900925.1 or YEPO36_RS17435

15. Peroxidase (Multiple Substrates), EC 1.11.1.21, 1.11.1.6, 1.11.1.7
   Hydrogen peroxide + methanol -> formaldehyde + 2 H2O  (cytosol)
   Genes: (YEPO36_RS12915 or WP_032901845.1) or WP_019082888.1

16. Secondary_alcohol:NAD+ oxidoreductase
   Secondary alcohol + NAD+ <-> H+ + Ketone + NADH  (cytosol)
   Genes: YEPO36_RS00750 or YEPO36_RS06255 or WP_005159767.1 or YEPO36_RS09625

Genes: WP_032901959.1, YEPO36_RS21935, WP_019084399.1, YEPO36_RS01880, WP_019082384.1, YEPO36_RS01995, WP_005157118.1, WP_019083929.1, YEPO36_RS16510, YEPO36_RS00635, WP_019080045.1, WP_019079960.1, YEPO36_RS02425, WP_005156784.1, YEPO36_RS16785, YEPO36_RS12640, WP_019078961.1, WP_019084009.1, WP_004391442.1, WP_019082540.1, YEPO36_RS21085, WP_019084187.1, YEPO36_RS13960, YEPO36_RS09625, WP_005159767.1, YEPO36_RS06255, YEPO36_RS00750, WP_019081461.1, WP_032900925.1, YEPO36_RS17435, YEPO36_RS12915, WP_032901845.1, WP_019082888.1

Subsystem: Miscellaneous